Methane metabolism in an organism or community that the file does not name
Subsystem of S22_minglc_871_04-11-2021 (andreas-wagner-uzh/community-assembly-2022), a genome-scale metabolic model of an organism or community that the file does not name. It holds 7 reactions.
The model file names no subsystems; reactions are grouped by the subsystem or pathway that their identifiers have in BiGG, VMH, KEGG or MetaCyc, so a group may be only a fragment of its pathway.

reaction | equation | compartment | EC | gene rule | PMID
R06983: S-(hydroxymethyl)glutathione dehydrogenase | NAD + hmgth => NADH + H+ + Sfglutth | cytosol | - | - | -
R00608: Methanol:oxygen oxidereductase | O2 + meoh => H2O2 + Formaldehyde | cytosol | - | - | -
R05789: (R)-2-phospho-3-sulfolactate phosphohydrolase | H2O + (2R)-Phosphosulfolactate <=> Phosphate + (2R)-3-Sulfolactate | cytosol | - | - | -
R08060: rxn07849 | H2O + Formylmethanofuran => for + Methanofuran | cytosol | - | - | -
R03025: Hydrogen:(acceptor) oxidoreductase | H2 + Coenzyme F420 <=> Reduced coenzyme F420 | cytosol | - | - | -
R05339: rxn03644 | D-arabino-6-Phospho-hex-3-ulose <=> D-fructose-6-phosphate | cytosol | - | - | -
R04455: hydrogen:N5,N10-methenyltetraydromethanopterin oxidoreductase | H2 + 5,10-Methenyltetrahydromethanopterin <=> H+ + 5,10-Methylenetetrahydromethanopterin | cytosol | - | - | -